One subsystem of ecYeastGEM_LpH (SysBioChalmers/workshops), a genome-scale metabolic model of Saccharomyces cerevisiae S288C: 400 reactions and 22 genes (part 1 of 3).

- 4-diphospho-1D-myo-inositol pentakisphosphate + ATP + 2 H+ + 0.0092593 prot_Q12494 -> 4,5-bis(diphospho)-1D-myo-inositol tetrakisphosphate + ADP + H2O in the cytoplasm. 4PP-IP5 pyrophosphorylation to 4,5-PP2-IP4 (No1), encoded by KCS1.
- ATP + H+ + myo-inositol hexakisphosphate + 0.0092593 prot_Q12494 -> 5-diphospho-1D-myo-inositol pentakisphosphate + ADP in the cytoplasm. 5-diphosphoinositol-1,2,3,4,6-pentakisphosphate synthase (No1), encoded by KCS1.
- 6-diphospho-1D-myo-inositol pentakisphosphate + ATP + 2 H+ + 0.0092593 prot_Q12494 -> 5,6-bis(diphospho)-1D-myo-inositol tetrakisphosphate + ADP + H2O in the cytoplasm. 6PP-IP5 pyrophosphorylation to 5,6-PP2-IP4 (No1), encoded by KCS1.
- ATP + 5 H+ + myo-inositol 1,3,4,5,6-pentakisphosphate + 2 phosphate + 0.0092593 prot_Q12494 -> 5,6-bis(diphospho)-1D-myo-inositol tetrakisphosphate + ADP + 2 H2O in the cytoplasm. diphosphoinositol-1,3,4,6-tetrakisphosphate synthase (No1), encoded by KCS1.
- 1D-myo-inositol 1-phosphate + H2O -> pmet_r_0757 in the cytoplasm. myo-inositol 1-phosphatase (arm), encoded by INM2 or INM1.
- pmet_r_0757 + 0.0005787 prot_Q05533 -> myo-inositol + phosphate in the cytoplasm. myo-inositol 1-phosphatase (No1), encoded by INM2.
- pmet_r_0757 + 0.0005787 prot_P38710 -> myo-inositol + phosphate in the cytoplasm. myo-inositol 1-phosphatase (No2), encoded by INM1.
- 1-phosphatidyl-1D-myo-inositol (1-16:0, 2-16:1) [vacuolar membrane] + ATP [vacuolar membrane] + 0.00010028 prot_P42951 [cytoplasm] -> H+ [vacuolar membrane] + ADP [vacuolar membrane] + 1-phosphatidyl-1D-myo-inositol 4-phosphate (1-16:0, 2-16:1) [vacuolar membrane]. phosphatidylinositol 4-kinase (1-16:0, 2-16:1), vacuolar membrane (No1), encoded by LSB6.
- ATP [vacuolar membrane] + 1-phosphatidyl-1D-myo-inositol (1-16:1, 2-16:1) [vacuolar membrane] + 0.00010028 prot_P42951 [cytoplasm] -> H+ [vacuolar membrane] + ADP [vacuolar membrane] + 1-phosphatidyl-1D-myo-inositol 4-phosphate (1-16:1, 2-16:1) [vacuolar membrane]. phosphatidylinositol 4-kinase (1-16:1, 2-16:1), vacuolar membrane (No1), encoded by LSB6.
- ATP [vacuolar membrane] + 1-phosphatidyl-1D-myo-inositol (1-18:0, 2-16:1) [vacuolar membrane] + 0.00010028 prot_P42951 [cytoplasm] -> H+ [vacuolar membrane] + ADP [vacuolar membrane] + 1-phosphatidyl-1D-myo-inositol 4-phosphate (1-18:0, 2-16:1) [vacuolar membrane]. phosphatidylinositol 4-kinase (1-18:0, 2-16:1), vacuolar membrane (No1), encoded by LSB6.
- ATP [vacuolar membrane] + 1-phosphatidyl-1D-myo-inositol (1-18:1, 2-16:1) [vacuolar membrane] + 0.00010028 prot_P42951 [cytoplasm] -> H+ [vacuolar membrane] + ADP [vacuolar membrane] + 1-phosphatidyl-1D-myo-inositol 4-phosphate (1-18:1, 2-16:1) [vacuolar membrane]. phosphatidylinositol 4-kinase (1-18:1, 2-16:1), vacuolar membrane (No1), encoded by LSB6.
- ATP [vacuolar membrane] + 1-phosphatidyl-1D-myo-inositol (1-16:0, 2-18:1) [vacuolar membrane] + 0.00010028 prot_P42951 [cytoplasm] -> H+ [vacuolar membrane] + ADP [vacuolar membrane] + 1-phosphatidyl-1D-myo-inositol 4-phosphate (1-16:0, 2-18:1) [vacuolar membrane]. phosphatidylinositol 4-kinase (1-16:0, 2-18:1), vacuolar membrane (No1), encoded by LSB6.
- ATP [vacuolar membrane] + 1-phosphatidyl-1D-myo-inositol (1-16:1, 2-18:1) [vacuolar membrane] + 0.00010028 prot_P42951 [cytoplasm] -> H+ [vacuolar membrane] + ADP [vacuolar membrane] + 1-phosphatidyl-1D-myo-inositol 4-phosphate (1-16:1, 2-18:1) [vacuolar membrane]. phosphatidylinositol 4-kinase (1-16:1, 2-18:1), vacuolar membrane (No1), encoded by LSB6.
- ATP [vacuolar membrane] + 1-phosphatidyl-1D-myo-inositol (1-18:0, 2-18:1) [vacuolar membrane] + 0.00010028 prot_P42951 [cytoplasm] -> H+ [vacuolar membrane] + ADP [vacuolar membrane] + 1-phosphatidyl-1D-myo-inositol 4-phosphate (1-18:0, 2-18:1) [vacuolar membrane]. phosphatidylinositol 4-kinase (1-18:0, 2-18:1), vacuolar membrane (No1), encoded by LSB6.
- ATP [vacuolar membrane] + 1-phosphatidyl-1D-myo-inositol (1-18:1, 2-18:1) [vacuolar membrane] + 0.00010028 prot_P42951 [cytoplasm] -> H+ [vacuolar membrane] + ADP [vacuolar membrane] + 1-phosphatidyl-1D-myo-inositol 4-phosphate (1-18:1, 2-18:1) [vacuolar membrane]. phosphatidylinositol 4-kinase (1-18:1, 2-18:1), vacuolar membrane (No1), encoded by LSB6.
- ATP [nucleus] + 1-phosphatidyl-1D-myo-inositol (1-16:0, 2-16:1) [nucleus] + 0.00010028 prot_P39104 [cytoplasm] -> ADP [nucleus] + H+ [nucleus] + 1-phosphatidyl-1D-myo-inositol 4-phosphate (1-16:0, 2-16:1) [nucleus]. phosphatidylinositol 4-kinase (1-16:0, 2-16:1), nucleus (No1), encoded by PIK1.
- ATP [nucleus] + 1-phosphatidyl-1D-myo-inositol 4-phosphate (1-16:0, 2-16:1) [nucleus] + 0.00015525 prot_P38994 [cytoplasm] -> ADP [nucleus] + H+ [nucleus] + 1-phosphatidyl-1D-myo-inositol 4,5-bisphosphate (1-16:0, 2-16:1) [nucleus]. PI 4-P 5-kinase (1-16:0, 2-16:1), nucleus (No1), encoded by MSS4.
- H2O [nucleus] + 1-phosphatidyl-1D-myo-inositol 4,5-bisphosphate (1-16:0, 2-16:1) [nucleus] + 3.2023e-07 prot_P32383 [cytoplasm] -> 1D-myo-inositol 1,4,5-trisphosphate [nucleus] + H+ [nucleus] + diglyceride (1-16:0, 2-16:1) [nucleus]. PI 4,5-P2 phospholipase C (1-16:0, 2-16:1), nucleus (No1), encoded by PLC1.
- 1D-myo-inositol 1,4,5-trisphosphate [nucleus] + ATP [nucleus] + H+ [nucleus] + 2.3125e-05 prot_P07250 [cytoplasm] -> 1D-myo-inositol 1,4,5,6-tetrakisphosphate [nucleus] + ADP [nucleus]. inositol-1,4,5-triphosphate 6-kinase, nucleus (No1), encoded by ARG82.
- 1D-myo-inositol 1,4,5,6-tetrakisphosphate [nucleus] + ATP [nucleus] + H+ [nucleus] + 2.3125e-05 prot_P07250 [cytoplasm] -> ADP [nucleus] + myo-inositol 1,3,4,5,6-pentakisphosphate [nucleus]. inositol-1,4,5,6- tetrakisphosphate 3-kinase, nucleus (No1), encoded by ARG82.
- ATP [nucleus] + H+ [nucleus] + myo-inositol 1,3,4,5,6-pentakisphosphate [nucleus] + 0.00037844 prot_Q06667 [cytoplasm] -> ADP [nucleus] + myo-inositol hexakisphosphate [nucleus]. inositol-1,3,4,5,6-pentakisphosphate 2-kinase (No1), encoded by IPK1.
- 1D-myo-inositol 1,4,5-trisphosphate [nucleus] + ATP [nucleus] + H+ [nucleus] + 2.3125e-05 prot_P07250 [cytoplasm] -> 1D-myo-inositol 1,3,4,5-tetrakisphosphate [nucleus] + ADP [nucleus]. inositol-1,4,5-trisphosphate 3-kinase, nucleus (No1), encoded by ARG82.
- 1D-myo-inositol 1,3,4,5-tetrakisphosphate [nucleus] + ATP [nucleus] + H+ [nucleus] + 2.3125e-05 prot_P07250 [cytoplasm] -> ADP [nucleus] + myo-inositol 1,3,4,5,6-pentakisphosphate [nucleus]. inositol-1,3,4,5-triphosphate 6-kinase, nucleus (No1), encoded by ARG82.
- ATP [nucleus] + 1-phosphatidyl-1D-myo-inositol (1-16:1, 2-16:1) [nucleus] + 0.00010028 prot_P39104 [cytoplasm] -> ADP [nucleus] + H+ [nucleus] + 1-phosphatidyl-1D-myo-inositol 4-phosphate (1-16:1, 2-16:1) [nucleus]. phosphatidylinositol 4-kinase (1-16:1, 2-16:1), nucleus (No1), encoded by PIK1.
- ATP [nucleus] + 1-phosphatidyl-1D-myo-inositol 4-phosphate (1-16:1, 2-16:1) [nucleus] + 0.00015525 prot_P38994 [cytoplasm] -> ADP [nucleus] + H+ [nucleus] + 1-phosphatidyl-1D-myo-inositol 4,5-bisphosphate (1-16:1, 2-16:1) [nucleus]. PI 4-P 5-kinase (1-16:1, 2-16:1), nucleus (No1), encoded by MSS4.
- H2O [nucleus] + 1-phosphatidyl-1D-myo-inositol 4,5-bisphosphate (1-16:1, 2-16:1) [nucleus] + 3.2023e-07 prot_P32383 [cytoplasm] -> 1D-myo-inositol 1,4,5-trisphosphate [nucleus] + H+ [nucleus] + diglyceride (1-16:1, 2-16:1) [nucleus]. PI 4,5-P2 phospholipase C (1-16:1, 2-16:1), nucleus (No1), encoded by PLC1.
- ATP [nucleus] + 1-phosphatidyl-1D-myo-inositol (1-18:0, 2-16:1) [nucleus] + 0.00010028 prot_P39104 [cytoplasm] -> ADP [nucleus] + H+ [nucleus] + 1-phosphatidyl-1D-myo-inositol 4-phosphate (1-18:0, 2-16:1) [nucleus]. phosphatidylinositol 4-kinase (1-18:0, 2-16:1), nucleus (No1), encoded by PIK1.
- ATP [nucleus] + 1-phosphatidyl-1D-myo-inositol 4-phosphate (1-18:0, 2-16:1) [nucleus] + 0.00015525 prot_P38994 [cytoplasm] -> ADP [nucleus] + H+ [nucleus] + 1-phosphatidyl-1D-myo-inositol 4,5-bisphosphate (1-18:0, 2-16:1) [nucleus]. PI 4-P 5-kinase (1-18:0, 2-16:1), nucleus (No1), encoded by MSS4.
- H2O [nucleus] + 1-phosphatidyl-1D-myo-inositol 4,5-bisphosphate (1-18:0, 2-16:1) [nucleus] + 3.2023e-07 prot_P32383 [cytoplasm] -> 1D-myo-inositol 1,4,5-trisphosphate [nucleus] + H+ [nucleus] + diglyceride (1-18:0, 2-16:1) [nucleus]. PI 4,5-P2 phospholipase C (1-18:0, 2-16:1), nucleus (No1), encoded by PLC1.
- ATP [nucleus] + 1-phosphatidyl-1D-myo-inositol (1-18:1, 2-16:1) [nucleus] + 0.00010028 prot_P39104 [cytoplasm] -> ADP [nucleus] + H+ [nucleus] + 1-phosphatidyl-1D-myo-inositol 4-phosphate (1-18:1, 2-16:1) [nucleus]. phosphatidylinositol 4-kinase (1-18:1, 2-16:1), nucleus (No1), encoded by PIK1.
- ATP [nucleus] + 1-phosphatidyl-1D-myo-inositol 4-phosphate (1-18:1, 2-16:1) [nucleus] + 0.00015525 prot_P38994 [cytoplasm] -> ADP [nucleus] + H+ [nucleus] + 1-phosphatidyl-1D-myo-inositol 4,5-bisphosphate (1-18:1, 2-16:1) [nucleus]. PI 4-P 5-kinase (1-18:1, 2-16:1), nucleus (No1), encoded by MSS4.
- H2O [nucleus] + 1-phosphatidyl-1D-myo-inositol 4,5-bisphosphate (1-18:1, 2-16:1) [nucleus] + 3.2023e-07 prot_P32383 [cytoplasm] -> 1D-myo-inositol 1,4,5-trisphosphate [nucleus] + H+ [nucleus] + diglyceride (1-18:1, 2-16:1) [nucleus]. PI 4,5-P2 phospholipase C (1-18:1, 2-16:1), nucleus (No1), encoded by PLC1.
- ATP [nucleus] + 1-phosphatidyl-1D-myo-inositol (1-16:0, 2-18:1) [nucleus] + 0.00010028 prot_P39104 [cytoplasm] -> ADP [nucleus] + H+ [nucleus] + 1-phosphatidyl-1D-myo-inositol 4-phosphate (1-16:0, 2-18:1) [nucleus]. phosphatidylinositol 4-kinase (1-16:0, 2-18:1), nucleus (No1), encoded by PIK1.
- ATP [nucleus] + 1-phosphatidyl-1D-myo-inositol 4-phosphate (1-16:0, 2-18:1) [nucleus] + 0.00015525 prot_P38994 [cytoplasm] -> ADP [nucleus] + H+ [nucleus] + 1-phosphatidyl-1D-myo-inositol 4,5-bisphosphate (1-16:0, 2-18:1) [nucleus]. PI 4-P 5-kinase (1-16:0, 2-18:1), nucleus (No1), encoded by MSS4.
- H2O [nucleus] + 1-phosphatidyl-1D-myo-inositol 4,5-bisphosphate (1-16:0, 2-18:1) [nucleus] + 3.2023e-07 prot_P32383 [cytoplasm] -> 1D-myo-inositol 1,4,5-trisphosphate [nucleus] + H+ [nucleus] + diglyceride (1-16:0, 2-18:1) [nucleus]. PI 4,5-P2 phospholipase C (1-16:0, 2-18:1), nucleus (No1), encoded by PLC1.
- ATP [nucleus] + 1-phosphatidyl-1D-myo-inositol (1-16:1, 2-18:1) [nucleus] + 0.00010028 prot_P39104 [cytoplasm] -> ADP [nucleus] + H+ [nucleus] + 1-phosphatidyl-1D-myo-inositol 4-phosphate (1-16:1, 2-18:1) [nucleus]. phosphatidylinositol 4-kinase (1-16:1, 2-18:1), nucleus (No1), encoded by PIK1.
- ATP [nucleus] + 1-phosphatidyl-1D-myo-inositol 4-phosphate (1-16:1, 2-18:1) [nucleus] + 0.00015525 prot_P38994 [cytoplasm] -> ADP [nucleus] + H+ [nucleus] + 1-phosphatidyl-1D-myo-inositol 4,5-bisphosphate (1-16:1, 2-18:1) [nucleus]. PI 4-P 5-kinase (1-16:1, 2-18:1), nucleus (No1), encoded by MSS4.
- H2O [nucleus] + 1-phosphatidyl-1D-myo-inositol 4,5-bisphosphate (1-16:1, 2-18:1) [nucleus] + 3.2023e-07 prot_P32383 [cytoplasm] -> 1D-myo-inositol 1,4,5-trisphosphate [nucleus] + H+ [nucleus] + diglyceride (1-16:1, 2-18:1) [nucleus]. PI 4,5-P2 phospholipase C (1-16:1, 2-18:1), nucleus (No1), encoded by PLC1.
- ATP [nucleus] + 1-phosphatidyl-1D-myo-inositol (1-18:0, 2-18:1) [nucleus] + 0.00010028 prot_P39104 [cytoplasm] -> ADP [nucleus] + H+ [nucleus] + 1-phosphatidyl-1D-myo-inositol 4-phosphate (1-18:0, 2-18:1) [nucleus]. phosphatidylinositol 4-kinase (1-18:0, 2-18:1), nucleus (No1), encoded by PIK1.
- ATP [nucleus] + 1-phosphatidyl-1D-myo-inositol 4-phosphate (1-18:0, 2-18:1) [nucleus] + 0.00015525 prot_P38994 [cytoplasm] -> ADP [nucleus] + H+ [nucleus] + 1-phosphatidyl-1D-myo-inositol 4,5-bisphosphate (1-18:0, 2-18:1) [nucleus]. PI 4-P 5-kinase (1-18:0, 2-18:1), nucleus (No1), encoded by MSS4.
- H2O [nucleus] + 1-phosphatidyl-1D-myo-inositol 4,5-bisphosphate (1-18:0, 2-18:1) [nucleus] + 3.2023e-07 prot_P32383 [cytoplasm] -> 1D-myo-inositol 1,4,5-trisphosphate [nucleus] + H+ [nucleus] + diglyceride (1-18:0, 2-18:1) [nucleus]. PI 4,5-P2 phospholipase C (1-18:0, 2-18:1), nucleus (No1), encoded by PLC1.
- ATP [nucleus] + 1-phosphatidyl-1D-myo-inositol (1-18:1, 2-18:1) [nucleus] + 0.00010028 prot_P39104 [cytoplasm] -> ADP [nucleus] + H+ [nucleus] + 1-phosphatidyl-1D-myo-inositol 4-phosphate (1-18:1, 2-18:1) [nucleus]. phosphatidylinositol 4-kinase (1-18:1, 2-18:1), nucleus (No1), encoded by PIK1.
- ATP [nucleus] + 1-phosphatidyl-1D-myo-inositol 4-phosphate (1-18:1, 2-18:1) [nucleus] + 0.00015525 prot_P38994 [cytoplasm] -> ADP [nucleus] + H+ [nucleus] + 1-phosphatidyl-1D-myo-inositol 4,5-bisphosphate (1-18:1, 2-18:1) [nucleus]. PI 4-P 5-kinase (1-18:1, 2-18:1), nucleus (No1), encoded by MSS4.
- H2O [nucleus] + 1-phosphatidyl-1D-myo-inositol 4,5-bisphosphate (1-18:1, 2-18:1) [nucleus] + 3.2023e-07 prot_P32383 [cytoplasm] -> 1D-myo-inositol 1,4,5-trisphosphate [nucleus] + H+ [nucleus] + diglyceride (1-18:1, 2-18:1) [nucleus]. PI 4,5-P2 phospholipase C (1-18:1, 2-18:1), nucleus (No1), encoded by PLC1.
- 1-phosphatidyl-1D-myo-inositol (1-16:0, 2-16:1) [vacuolar membrane] + ATP [vacuolar membrane] + 1.7361 prot_P22219 [cytoplasm] + 1.7361 prot_P22543 [cytoplasm] -> H+ [vacuolar membrane] + ADP [vacuolar membrane] + 1-phosphatidyl-1D-myo-inositol 3-phosphate (1-16:0, 2-16:1) [vacuolar membrane]. phosphatidylinositol 3-kinase (1-16:0, 2-16:1), vacuolar membrane (No1), encoded by VPS15 and VPS34.
- ATP [vacuolar membrane] + 1-phosphatidyl-1D-myo-inositol 3-phosphate (1-16:0, 2-16:1) [vacuolar membrane] + 4.9781e-06 prot_P34756 [cytoplasm] -> H+ [vacuolar membrane] + ADP [vacuolar membrane] + 1-phosphatidyl-1D-myo-inositol 3,5-bisphosphate (1-16:0, 2-16:1) [vacuolar membrane]. PI 3-P 5-kinase (1-16:0, 2-16:1), vacuolar membrane (No1), encoded by FAB1.
- ATP [vacuolar membrane] + 1-phosphatidyl-1D-myo-inositol (1-16:1, 2-16:1) [vacuolar membrane] + 1.7361 prot_P22219 [cytoplasm] + 1.7361 prot_P22543 [cytoplasm] -> H+ [vacuolar membrane] + ADP [vacuolar membrane] + 1-phosphatidyl-1D-myo-inositol 3-phosphate (1-16:1, 2-16:1) [vacuolar membrane]. phosphatidylinositol 3-kinase (1-16:1, 2-16:1), vacuolar membrane (No1), encoded by VPS15 and VPS34.
- ATP [vacuolar membrane] + 1-phosphatidyl-1D-myo-inositol 3-phosphate (1-16:1, 2-16:1) [vacuolar membrane] + 4.9781e-06 prot_P34756 [cytoplasm] -> H+ [vacuolar membrane] + ADP [vacuolar membrane] + 1-phosphatidyl-1D-myo-inositol 3,5-bisphosphate (1-16:1, 2-16:1) [vacuolar membrane]. PI 3-P 5-kinase (1-16:1, 2-16:1), vacuolar membrane (No1), encoded by FAB1.
- ATP [vacuolar membrane] + 1-phosphatidyl-1D-myo-inositol (1-18:0, 2-16:1) [vacuolar membrane] + 1.7361 prot_P22219 [cytoplasm] + 1.7361 prot_P22543 [cytoplasm] -> H+ [vacuolar membrane] + ADP [vacuolar membrane] + 1-phosphatidyl-1D-myo-inositol 3-phosphate (1-18:0, 2-16:1) [vacuolar membrane]. phosphatidylinositol 3-kinase (1-18:0, 2-16:1), vacuolar membrane (No1), encoded by VPS15 and VPS34.
- ATP [vacuolar membrane] + 1-phosphatidyl-1D-myo-inositol 3-phosphate (1-18:0, 2-16:1) [vacuolar membrane] + 4.9781e-06 prot_P34756 [cytoplasm] -> H+ [vacuolar membrane] + ADP [vacuolar membrane] + 1-phosphatidyl-1D-myo-inositol 3,5-bisphosphate (1-18:0, 2-16:1) [vacuolar membrane]. PI 3-P 5-kinase (1-18:0, 2-16:1), vacuolar membrane (No1), encoded by FAB1.
- ATP [vacuolar membrane] + 1-phosphatidyl-1D-myo-inositol (1-18:1, 2-16:1) [vacuolar membrane] + 1.7361 prot_P22219 [cytoplasm] + 1.7361 prot_P22543 [cytoplasm] -> H+ [vacuolar membrane] + ADP [vacuolar membrane] + 1-phosphatidyl-1D-myo-inositol 3-phosphate (1-18:1, 2-16:1) [vacuolar membrane]. phosphatidylinositol 3-kinase (1-18:1, 2-16:1), vacuolar membrane (No1), encoded by VPS15 and VPS34.
- ATP [vacuolar membrane] + 1-phosphatidyl-1D-myo-inositol 3-phosphate (1-18:1, 2-16:1) [vacuolar membrane] + 4.9781e-06 prot_P34756 [cytoplasm] -> H+ [vacuolar membrane] + ADP [vacuolar membrane] + 1-phosphatidyl-1D-myo-inositol 3,5-bisphosphate (1-18:1, 2-16:1) [vacuolar membrane]. PI 3-P 5-kinase (1-18:1, 2-16:1), vacuolar membrane (No1), encoded by FAB1.
- ATP [vacuolar membrane] + 1-phosphatidyl-1D-myo-inositol (1-16:0, 2-18:1) [vacuolar membrane] + 1.7361 prot_P22219 [cytoplasm] + 1.7361 prot_P22543 [cytoplasm] -> H+ [vacuolar membrane] + ADP [vacuolar membrane] + 1-phosphatidyl-1D-myo-inositol 3-phosphate (1-16:0, 2-18:1) [vacuolar membrane]. phosphatidylinositol 3-kinase (1-16:0, 2-18:1), vacuolar membrane (No1), encoded by VPS15 and VPS34.
- ATP [vacuolar membrane] + 1-phosphatidyl-1D-myo-inositol 3-phosphate (1-16:0, 2-18:1) [vacuolar membrane] + 4.9781e-06 prot_P34756 [cytoplasm] -> H+ [vacuolar membrane] + ADP [vacuolar membrane] + 1-phosphatidyl-1D-myo-inositol 3,5-bisphosphate (1-16:0, 2-18:1) [vacuolar membrane]. PI 3-P 5-kinase (1-16:0, 2-18:1), vacuolar membrane (No1), encoded by FAB1.
- ATP [vacuolar membrane] + 1-phosphatidyl-1D-myo-inositol (1-16:1, 2-18:1) [vacuolar membrane] + 1.7361 prot_P22219 [cytoplasm] + 1.7361 prot_P22543 [cytoplasm] -> H+ [vacuolar membrane] + ADP [vacuolar membrane] + 1-phosphatidyl-1D-myo-inositol 3-phosphate (1-16:1, 2-18:1) [vacuolar membrane]. phosphatidylinositol 3-kinase (1-16:1, 2-18:1), vacuolar membrane (No1), encoded by VPS15 and VPS34.
- ATP [vacuolar membrane] + 1-phosphatidyl-1D-myo-inositol 3-phosphate (1-16:1, 2-18:1) [vacuolar membrane] + 4.9781e-06 prot_P34756 [cytoplasm] -> H+ [vacuolar membrane] + ADP [vacuolar membrane] + 1-phosphatidyl-1D-myo-inositol 3,5-bisphosphate (1-16:1, 2-18:1) [vacuolar membrane]. PI 3-P 5-kinase (1-16:1, 2-18:1), vacuolar membrane (No1), encoded by FAB1.
- ATP [vacuolar membrane] + 1-phosphatidyl-1D-myo-inositol (1-18:0, 2-18:1) [vacuolar membrane] + 1.7361 prot_P22219 [cytoplasm] + 1.7361 prot_P22543 [cytoplasm] -> H+ [vacuolar membrane] + ADP [vacuolar membrane] + 1-phosphatidyl-1D-myo-inositol 3-phosphate (1-18:0, 2-18:1) [vacuolar membrane]. phosphatidylinositol 3-kinase (1-18:0, 2-18:1), vacuolar membrane (No1), encoded by VPS15 and VPS34.
- ATP [vacuolar membrane] + 1-phosphatidyl-1D-myo-inositol 3-phosphate (1-18:0, 2-18:1) [vacuolar membrane] + 4.9781e-06 prot_P34756 [cytoplasm] -> H+ [vacuolar membrane] + ADP [vacuolar membrane] + 1-phosphatidyl-1D-myo-inositol 3,5-bisphosphate (1-18:0, 2-18:1) [vacuolar membrane]. PI 3-P 5-kinase (1-18:0, 2-18:1), vacuolar membrane (No1), encoded by FAB1.
- ATP [vacuolar membrane] + 1-phosphatidyl-1D-myo-inositol (1-18:1, 2-18:1) [vacuolar membrane] + 1.7361 prot_P22219 [cytoplasm] + 1.7361 prot_P22543 [cytoplasm] -> H+ [vacuolar membrane] + ADP [vacuolar membrane] + 1-phosphatidyl-1D-myo-inositol 3-phosphate (1-18:1, 2-18:1) [vacuolar membrane]. phosphatidylinositol 3-kinase (1-18:1, 2-18:1), vacuolar membrane (No1), encoded by VPS15 and VPS34.
- ATP [vacuolar membrane] + 1-phosphatidyl-1D-myo-inositol 3-phosphate (1-18:1, 2-18:1) [vacuolar membrane] + 4.9781e-06 prot_P34756 [cytoplasm] -> H+ [vacuolar membrane] + ADP [vacuolar membrane] + 1-phosphatidyl-1D-myo-inositol 3,5-bisphosphate (1-18:1, 2-18:1) [vacuolar membrane]. PI 3-P 5-kinase (1-18:1, 2-18:1), vacuolar membrane (No1), encoded by FAB1.
- H2O + 1-phosphatidyl-1D-myo-inositol 4,5-bisphosphate (1-16:0, 2-16:1) + 3.2023e-07 prot_P32383 -> H+ + diglyceride (1-16:0, 2-16:1) + 1D-myo-inositol 1,4,5-trisphosphate in the cytoplasm. PI 4,5-P2 phospholipase C (1-16:0, 2-16:1), cytoplasm (No1), encoded by PLC1.
- H2O + 1-phosphatidyl-1D-myo-inositol 4,5-bisphosphate (1-16:1, 2-16:1) + 3.2023e-07 prot_P32383 -> H+ + 1D-myo-inositol 1,4,5-trisphosphate + diglyceride (1-16:1, 2-16:1) in the cytoplasm. PI 4,5-P2 phospholipase C (1-16:1, 2-16:1), cytoplasm (No1), encoded by PLC1.
- H2O + 1-phosphatidyl-1D-myo-inositol 4,5-bisphosphate (1-18:0, 2-16:1) + 3.2023e-07 prot_P32383 -> H+ + 1D-myo-inositol 1,4,5-trisphosphate + diglyceride (1-18:0, 2-16:1) in the cytoplasm. PI 4,5-P2 phospholipase C (1-18:0, 2-16:1), cytoplasm (No1), encoded by PLC1.
- H2O + 1-phosphatidyl-1D-myo-inositol 4,5-bisphosphate (1-18:1, 2-16:1) + 3.2023e-07 prot_P32383 -> H+ + 1D-myo-inositol 1,4,5-trisphosphate + diglyceride (1-18:1, 2-16:1) in the cytoplasm. PI 4,5-P2 phospholipase C (1-18:1, 2-16:1), cytoplasm (No1), encoded by PLC1.
- H2O + 1-phosphatidyl-1D-myo-inositol 4,5-bisphosphate (1-16:0, 2-18:1) + 3.2023e-07 prot_P32383 -> H+ + 1D-myo-inositol 1,4,5-trisphosphate + diglyceride (1-16:0, 2-18:1) in the cytoplasm. PI 4,5-P2 phospholipase C (1-16:0, 2-18:1), cytoplasm (No1), encoded by PLC1.
- H2O + 1-phosphatidyl-1D-myo-inositol 4,5-bisphosphate (1-16:1, 2-18:1) + 3.2023e-07 prot_P32383 -> H+ + 1D-myo-inositol 1,4,5-trisphosphate + diglyceride (1-16:1, 2-18:1) in the cytoplasm. PI 4,5-P2 phospholipase C (1-16:1, 2-18:1), cytoplasm (No1), encoded by PLC1.
- H2O + 1-phosphatidyl-1D-myo-inositol 4,5-bisphosphate (1-18:0, 2-18:1) + 3.2023e-07 prot_P32383 -> H+ + 1D-myo-inositol 1,4,5-trisphosphate + diglyceride (1-18:0, 2-18:1) in the cytoplasm. PI 4,5-P2 phospholipase C (1-18:0, 2-18:1), cytoplasm (No1), encoded by PLC1.
- H2O + 1-phosphatidyl-1D-myo-inositol 4,5-bisphosphate (1-18:1, 2-18:1) + 3.2023e-07 prot_P32383 -> H+ + 1D-myo-inositol 1,4,5-trisphosphate + diglyceride (1-18:1, 2-18:1) in the cytoplasm. PI 4,5-P2 phospholipase C (1-18:1, 2-18:1), cytoplasm (No1), encoded by PLC1.
- H2O [endoplasmic reticulum membrane] + 1-phosphatidyl-1D-myo-inositol 3-phosphate (1-16:0, 2-16:1) [endoplasmic reticulum membrane] + 3.3347e-07 prot_P32368 [cytoplasm] -> phosphate [endoplasmic reticulum membrane] + 1-phosphatidyl-1D-myo-inositol (1-16:0, 2-16:1) [endoplasmic reticulum membrane]. PI 3-P phosphatase (1-16:0, 2-16:1), ER membrane (No1), encoded by SAC1.
- H2O [endoplasmic reticulum membrane] + 1-phosphatidyl-1D-myo-inositol 3-phosphate (1-16:1, 2-16:1) [endoplasmic reticulum membrane] + 3.3347e-07 prot_P32368 [cytoplasm] -> phosphate [endoplasmic reticulum membrane] + 1-phosphatidyl-1D-myo-inositol (1-16:1, 2-16:1) [endoplasmic reticulum membrane]. PI 3-P phosphatase (1-16:1, 2-16:1), ER membrane (No1), encoded by SAC1.
- H2O [endoplasmic reticulum membrane] + 1-phosphatidyl-1D-myo-inositol 3-phosphate (1-18:0, 2-16:1) [endoplasmic reticulum membrane] + 3.3347e-07 prot_P32368 [cytoplasm] -> phosphate [endoplasmic reticulum membrane] + 1-phosphatidyl-1D-myo-inositol (1-18:0, 2-16:1) [endoplasmic reticulum membrane]. PI 3-P phosphatase (1-18:0, 2-16:1), ER membrane (No1), encoded by SAC1.
- H2O [endoplasmic reticulum membrane] + 1-phosphatidyl-1D-myo-inositol 3-phosphate (1-18:1, 2-16:1) [endoplasmic reticulum membrane] + 3.3347e-07 prot_P32368 [cytoplasm] -> phosphate [endoplasmic reticulum membrane] + 1-phosphatidyl-1D-myo-inositol (1-18:1, 2-16:1) [endoplasmic reticulum membrane]. PI 3-P phosphatase (1-18:1, 2-16:1), ER membrane (No1), encoded by SAC1.
- H2O [endoplasmic reticulum membrane] + 1-phosphatidyl-1D-myo-inositol 3-phosphate (1-16:0, 2-18:1) [endoplasmic reticulum membrane] + 3.3347e-07 prot_P32368 [cytoplasm] -> phosphate [endoplasmic reticulum membrane] + 1-phosphatidyl-1D-myo-inositol (1-16:0, 2-18:1) [endoplasmic reticulum membrane]. PI 3-P phosphatase (1-16:0, 2-18:1), ER membrane (No1), encoded by SAC1.
- H2O [endoplasmic reticulum membrane] + 1-phosphatidyl-1D-myo-inositol 3-phosphate (1-16:1, 2-18:1) [endoplasmic reticulum membrane] + 3.3347e-07 prot_P32368 [cytoplasm] -> phosphate [endoplasmic reticulum membrane] + 1-phosphatidyl-1D-myo-inositol (1-16:1, 2-18:1) [endoplasmic reticulum membrane]. PI 3-P phosphatase (1-16:1, 2-18:1), ER membrane (No1), encoded by SAC1.
- H2O [endoplasmic reticulum membrane] + 1-phosphatidyl-1D-myo-inositol 3-phosphate (1-18:0, 2-18:1) [endoplasmic reticulum membrane] + 3.3347e-07 prot_P32368 [cytoplasm] -> phosphate [endoplasmic reticulum membrane] + 1-phosphatidyl-1D-myo-inositol (1-18:0, 2-18:1) [endoplasmic reticulum membrane]. PI 3-P phosphatase (1-18:0, 2-18:1), ER membrane (No1), encoded by SAC1.
- H2O [endoplasmic reticulum membrane] + 1-phosphatidyl-1D-myo-inositol 3-phosphate (1-18:1, 2-18:1) [endoplasmic reticulum membrane] + 3.3347e-07 prot_P32368 [cytoplasm] -> phosphate [endoplasmic reticulum membrane] + 1-phosphatidyl-1D-myo-inositol (1-18:1, 2-18:1) [endoplasmic reticulum membrane]. PI 3-P phosphatase (1-18:1, 2-18:1), ER membrane (No1), encoded by SAC1.
- H2O [Golgi membrane] + 1-phosphatidyl-1D-myo-inositol 3-phosphate (1-16:0, 2-16:1) [Golgi membrane] + 3.3347e-07 prot_P32368 [cytoplasm] -> phosphate [Golgi membrane] + 1-phosphatidyl-1D-myo-inositol (1-16:0, 2-16:1) [Golgi membrane]. PI 3-P phosphatase (1-16:0, 2-16:1), Golgi membrane (No1), encoded by SAC1.
- 1-phosphatidyl-1D-myo-inositol (1-16:0, 2-16:1) [Golgi membrane] + ATP [Golgi membrane] + 0.00010028 prot_P39104 [cytoplasm] + 0.00010028 prot_Q06389 [cytoplasm] -> H+ [Golgi membrane] + ADP [Golgi membrane] + 1-phosphatidyl-1D-myo-inositol 4-phosphate (1-16:0, 2-16:1) [Golgi membrane]. phosphatidylinositol 4-kinase (1-16:0, 2-16:1), Golgi membrane (No1), encoded by FRQ1 and PIK1.
- H2O [Golgi membrane] + 1-phosphatidyl-1D-myo-inositol 4-phosphate (1-16:0, 2-16:1) [Golgi membrane] + 3.3347e-07 prot_P32368 [cytoplasm] -> phosphate [Golgi membrane] + 1-phosphatidyl-1D-myo-inositol (1-16:0, 2-16:1) [Golgi membrane]. PI 4-P phosphatase (1-16:0, 2-16:1), Golgi membrane (No1), encoded by SAC1.
- H2O [Golgi membrane] + 1-phosphatidyl-1D-myo-inositol 3-phosphate (1-16:1, 2-16:1) [Golgi membrane] + 3.3347e-07 prot_P32368 [cytoplasm] -> phosphate [Golgi membrane] + 1-phosphatidyl-1D-myo-inositol (1-16:1, 2-16:1) [Golgi membrane]. PI 3-P phosphatase (1-16:1, 2-16:1), Golgi membrane (No1), encoded by SAC1.
- ATP [Golgi membrane] + 1-phosphatidyl-1D-myo-inositol (1-16:1, 2-16:1) [Golgi membrane] + 0.00010028 prot_P39104 [cytoplasm] + 0.00010028 prot_Q06389 [cytoplasm] -> H+ [Golgi membrane] + ADP [Golgi membrane] + 1-phosphatidyl-1D-myo-inositol 4-phosphate (1-16:1, 2-16:1) [Golgi membrane]. phosphatidylinositol 4-kinase (1-16:1, 2-16:1), Golgi membrane (No1), encoded by FRQ1 and PIK1.
- H2O [Golgi membrane] + 1-phosphatidyl-1D-myo-inositol 4-phosphate (1-16:1, 2-16:1) [Golgi membrane] + 3.3347e-07 prot_P32368 [cytoplasm] -> phosphate [Golgi membrane] + 1-phosphatidyl-1D-myo-inositol (1-16:1, 2-16:1) [Golgi membrane]. PI 4-P phosphatase (1-16:1, 2-16:1), Golgi membrane (No1), encoded by SAC1.
- H2O [Golgi membrane] + 1-phosphatidyl-1D-myo-inositol 3-phosphate (1-18:0, 2-16:1) [Golgi membrane] + 3.3347e-07 prot_P32368 [cytoplasm] -> phosphate [Golgi membrane] + 1-phosphatidyl-1D-myo-inositol (1-18:0, 2-16:1) [Golgi membrane]. PI 3-P phosphatase (1-18:0, 2-16:1), Golgi membrane (No1), encoded by SAC1.
- ATP [Golgi membrane] + 1-phosphatidyl-1D-myo-inositol (1-18:0, 2-16:1) [Golgi membrane] + 0.00010028 prot_P39104 [cytoplasm] + 0.00010028 prot_Q06389 [cytoplasm] -> H+ [Golgi membrane] + ADP [Golgi membrane] + 1-phosphatidyl-1D-myo-inositol 4-phosphate (1-18:0, 2-16:1) [Golgi membrane]. phosphatidylinositol 4-kinase (1-18:0, 2-16:1), Golgi membrane (No1), encoded by FRQ1 and PIK1.
- H2O [Golgi membrane] + 1-phosphatidyl-1D-myo-inositol 4-phosphate (1-18:0, 2-16:1) [Golgi membrane] + 3.3347e-07 prot_P32368 [cytoplasm] -> phosphate [Golgi membrane] + 1-phosphatidyl-1D-myo-inositol (1-18:0, 2-16:1) [Golgi membrane]. PI 4-P phosphatase (1-18:0, 2-16:1), Golgi membrane (No1), encoded by SAC1.
- H2O [Golgi membrane] + 1-phosphatidyl-1D-myo-inositol 3-phosphate (1-18:1, 2-16:1) [Golgi membrane] + 3.3347e-07 prot_P32368 [cytoplasm] -> phosphate [Golgi membrane] + 1-phosphatidyl-1D-myo-inositol (1-18:1, 2-16:1) [Golgi membrane]. PI 3-P phosphatase (1-18:1, 2-16:1), Golgi membrane (No1), encoded by SAC1.
- ATP [Golgi membrane] + 1-phosphatidyl-1D-myo-inositol (1-18:1, 2-16:1) [Golgi membrane] + 0.00010028 prot_P39104 [cytoplasm] + 0.00010028 prot_Q06389 [cytoplasm] -> H+ [Golgi membrane] + ADP [Golgi membrane] + 1-phosphatidyl-1D-myo-inositol 4-phosphate (1-18:1, 2-16:1) [Golgi membrane]. phosphatidylinositol 4-kinase (1-18:1, 2-16:1), Golgi membrane (No1), encoded by FRQ1 and PIK1.
- H2O [Golgi membrane] + 1-phosphatidyl-1D-myo-inositol 4-phosphate (1-18:1, 2-16:1) [Golgi membrane] + 3.3347e-07 prot_P32368 [cytoplasm] -> phosphate [Golgi membrane] + 1-phosphatidyl-1D-myo-inositol (1-18:1, 2-16:1) [Golgi membrane]. PI 4-P phosphatase (1-18:1, 2-16:1), Golgi membrane (No1), encoded by SAC1.
- H2O [Golgi membrane] + 1-phosphatidyl-1D-myo-inositol 3-phosphate (1-16:0, 2-18:1) [Golgi membrane] + 3.3347e-07 prot_P32368 [cytoplasm] -> phosphate [Golgi membrane] + 1-phosphatidyl-1D-myo-inositol (1-16:0, 2-18:1) [Golgi membrane]. PI 3-P phosphatase (1-16:0, 2-18:1), Golgi membrane (No1), encoded by SAC1.
- ATP [Golgi membrane] + 1-phosphatidyl-1D-myo-inositol (1-16:0, 2-18:1) [Golgi membrane] + 0.00010028 prot_P39104 [cytoplasm] + 0.00010028 prot_Q06389 [cytoplasm] -> H+ [Golgi membrane] + ADP [Golgi membrane] + 1-phosphatidyl-1D-myo-inositol 4-phosphate (1-16:0, 2-18:1) [Golgi membrane]. phosphatidylinositol 4-kinase (1-16:0, 2-18:1), Golgi membrane (No1), encoded by FRQ1 and PIK1.
- H2O [Golgi membrane] + 1-phosphatidyl-1D-myo-inositol 4-phosphate (1-16:0, 2-18:1) [Golgi membrane] + 3.3347e-07 prot_P32368 [cytoplasm] -> phosphate [Golgi membrane] + 1-phosphatidyl-1D-myo-inositol (1-16:0, 2-18:1) [Golgi membrane]. PI 4-P phosphatase (1-16:0, 2-18:1), Golgi membrane (No1), encoded by SAC1.
- H2O [Golgi membrane] + 1-phosphatidyl-1D-myo-inositol 3-phosphate (1-16:1, 2-18:1) [Golgi membrane] + 3.3347e-07 prot_P32368 [cytoplasm] -> phosphate [Golgi membrane] + 1-phosphatidyl-1D-myo-inositol (1-16:1, 2-18:1) [Golgi membrane]. PI 3-P phosphatase (1-16:1, 2-18:1), Golgi membrane (No1), encoded by SAC1.
- ATP [Golgi membrane] + 1-phosphatidyl-1D-myo-inositol (1-16:1, 2-18:1) [Golgi membrane] + 0.00010028 prot_P39104 [cytoplasm] + 0.00010028 prot_Q06389 [cytoplasm] -> H+ [Golgi membrane] + ADP [Golgi membrane] + 1-phosphatidyl-1D-myo-inositol 4-phosphate (1-16:1, 2-18:1) [Golgi membrane]. phosphatidylinositol 4-kinase (1-16:1, 2-18:1), Golgi membrane (No1), encoded by FRQ1 and PIK1.
- H2O [Golgi membrane] + 1-phosphatidyl-1D-myo-inositol 4-phosphate (1-16:1, 2-18:1) [Golgi membrane] + 3.3347e-07 prot_P32368 [cytoplasm] -> phosphate [Golgi membrane] + 1-phosphatidyl-1D-myo-inositol (1-16:1, 2-18:1) [Golgi membrane]. PI 4-P phosphatase (1-16:1, 2-18:1), Golgi membrane (No1), encoded by SAC1.
- H2O [Golgi membrane] + 1-phosphatidyl-1D-myo-inositol 3-phosphate (1-18:0, 2-18:1) [Golgi membrane] + 3.3347e-07 prot_P32368 [cytoplasm] -> phosphate [Golgi membrane] + 1-phosphatidyl-1D-myo-inositol (1-18:0, 2-18:1) [Golgi membrane]. PI 3-P phosphatase (1-18:0, 2-18:1), Golgi membrane (No1), encoded by SAC1.
- ATP [Golgi membrane] + 1-phosphatidyl-1D-myo-inositol (1-18:0, 2-18:1) [Golgi membrane] + 0.00010028 prot_P39104 [cytoplasm] + 0.00010028 prot_Q06389 [cytoplasm] -> H+ [Golgi membrane] + ADP [Golgi membrane] + 1-phosphatidyl-1D-myo-inositol 4-phosphate (1-18:0, 2-18:1) [Golgi membrane]. phosphatidylinositol 4-kinase (1-18:0, 2-18:1), Golgi membrane (No1), encoded by FRQ1 and PIK1.
- H2O [Golgi membrane] + 1-phosphatidyl-1D-myo-inositol 4-phosphate (1-18:0, 2-18:1) [Golgi membrane] + 3.3347e-07 prot_P32368 [cytoplasm] -> phosphate [Golgi membrane] + 1-phosphatidyl-1D-myo-inositol (1-18:0, 2-18:1) [Golgi membrane]. PI 4-P phosphatase (1-18:0, 2-18:1), Golgi membrane (No1), encoded by SAC1.
- H2O [Golgi membrane] + 1-phosphatidyl-1D-myo-inositol 3-phosphate (1-18:1, 2-18:1) [Golgi membrane] + 3.3347e-07 prot_P32368 [cytoplasm] -> phosphate [Golgi membrane] + 1-phosphatidyl-1D-myo-inositol (1-18:1, 2-18:1) [Golgi membrane]. PI 3-P phosphatase (1-18:1, 2-18:1), Golgi membrane (No1), encoded by SAC1.
- ATP [Golgi membrane] + 1-phosphatidyl-1D-myo-inositol (1-18:1, 2-18:1) [Golgi membrane] + 0.00010028 prot_P39104 [cytoplasm] + 0.00010028 prot_Q06389 [cytoplasm] -> H+ [Golgi membrane] + ADP [Golgi membrane] + 1-phosphatidyl-1D-myo-inositol 4-phosphate (1-18:1, 2-18:1) [Golgi membrane]. phosphatidylinositol 4-kinase (1-18:1, 2-18:1), Golgi membrane (No1), encoded by FRQ1 and PIK1.
- H2O [Golgi membrane] + 1-phosphatidyl-1D-myo-inositol 4-phosphate (1-18:1, 2-18:1) [Golgi membrane] + 3.3347e-07 prot_P32368 [cytoplasm] -> phosphate [Golgi membrane] + 1-phosphatidyl-1D-myo-inositol (1-18:1, 2-18:1) [Golgi membrane]. PI 4-P phosphatase (1-18:1, 2-18:1), Golgi membrane (No1), encoded by SAC1.
- H2O + 1-phosphatidyl-1D-myo-inositol 3,5-bisphosphate (1-16:0, 2-16:1) -> pmet_r_3176 in the cell envelope. PI 3,5-P2 phosphatase (1-16:0, 2-16:1), cell envelope (arm), encoded by INP52 or INP53.
- 2.5253e-05 prot_P50942 [cytoplasm] + pmet_r_3176 [cell envelope] -> 1-phosphatidyl-1D-myo-inositol 3-phosphate (1-16:0, 2-16:1) [cell envelope] + phosphate [cell envelope]. PI 3,5-P2 phosphatase (1-16:0, 2-16:1), cell envelope (No1), encoded by INP52.
- H2O + 1-phosphatidyl-1D-myo-inositol 3-phosphate (1-16:0, 2-16:1) -> pmet_r_3112 in the cell envelope. PI 3-P phosphatase (1-16:0, 2-16:1), cell envelope (arm), encoded by INP52 or INP53.
- pmet_r_3112 [cell envelope] + 2.5253e-05 prot_P50942 [cytoplasm] -> 1-phosphatidyl-1D-myo-inositol (1-16:0, 2-16:1) [cell envelope] + phosphate [cell envelope]. PI 3-P phosphatase (1-16:0, 2-16:1), cell envelope (No1), encoded by INP52.
- ATP + 1-phosphatidyl-1D-myo-inositol (1-16:0, 2-16:1) -> pmet_r_2820 in the cell envelope. phosphatidylinositol 4-kinase (1-16:0, 2-16:1), cell envelope (arm), encoded by LSB6 or STT4.
- pmet_r_2820 [cell envelope] + 0.00010028 prot_P42951 [cytoplasm] -> H+ [cell envelope] + ADP [cell envelope] + 1-phosphatidyl-1D-myo-inositol 4-phosphate (1-16:0, 2-16:1) [cell envelope]. phosphatidylinositol 4-kinase (1-16:0, 2-16:1), cell envelope (No1), encoded by LSB6.
- ATP [cell envelope] + 1-phosphatidyl-1D-myo-inositol 4-phosphate (1-16:0, 2-16:1) [cell envelope] + 0.00015525 prot_P38994 [cytoplasm] -> H+ [cell envelope] + ADP [cell envelope] + 1-phosphatidyl-1D-myo-inositol 4,5-bisphosphate (1-16:0, 2-16:1) [cell envelope]. PI 4-P 5-kinase (1-16:0, 2-16:1), cell envelope (No1), encoded by MSS4.
- 1-phosphatidyl-1D-myo-inositol 4,5-bisphosphate (1-16:0, 2-16:1) + H2O -> pmet_r_3192 in the cell envelope. PI 4,5-P2 phosphatase (1-16:0, 2-16:1), cell envelope (arm), encoded by INP51 or INP52 or INP53.
- pmet_r_3192 [cell envelope] + 2.5253e-05 prot_P40559 [cytoplasm] -> 1-phosphatidyl-1D-myo-inositol 4-phosphate (1-16:0, 2-16:1) [cell envelope] + phosphate [cell envelope]. PI 4,5-P2 phosphatase (1-16:0, 2-16:1), cell envelope (No1), encoded by INP51.
- 1-phosphatidyl-1D-myo-inositol 4-phosphate (1-16:0, 2-16:1) + H2O -> pmet_r_3144 in the cell envelope. PI 4-P phosphatase (1-16:0, 2-16:1), cell envelope (arm), encoded by INP52 or INP53.
- 2.5253e-05 prot_P50942 [cytoplasm] + pmet_r_3144 [cell envelope] -> 1-phosphatidyl-1D-myo-inositol (1-16:0, 2-16:1) [cell envelope] + phosphate [cell envelope]. PI 4-P phosphatase (1-16:0, 2-16:1), cell envelope (No1), encoded by INP52.
- 2.5253e-05 prot_Q12271 [cytoplasm] + pmet_r_3144 [cell envelope] -> 1-phosphatidyl-1D-myo-inositol (1-16:0, 2-16:1) [cell envelope] + phosphate [cell envelope]. PI 4-P phosphatase (1-16:0, 2-16:1), cell envelope (No2), encoded by INP53.
- 2.5253e-05 prot_P50942 [cytoplasm] + pmet_r_3192 [cell envelope] -> 1-phosphatidyl-1D-myo-inositol 4-phosphate (1-16:0, 2-16:1) [cell envelope] + phosphate [cell envelope]. PI 4,5-P2 phosphatase (1-16:0, 2-16:1), cell envelope (No2), encoded by INP52.
- 2.5253e-05 prot_Q12271 [cytoplasm] + pmet_r_3192 [cell envelope] -> 1-phosphatidyl-1D-myo-inositol 4-phosphate (1-16:0, 2-16:1) [cell envelope] + phosphate [cell envelope]. PI 4,5-P2 phosphatase (1-16:0, 2-16:1), cell envelope (No3), encoded by INP53.
- pmet_r_2820 [cell envelope] + 0.00010028 prot_P37297 [cytoplasm] -> H+ [cell envelope] + ADP [cell envelope] + 1-phosphatidyl-1D-myo-inositol 4-phosphate (1-16:0, 2-16:1) [cell envelope]. phosphatidylinositol 4-kinase (1-16:0, 2-16:1), cell envelope (No2), encoded by STT4.

Subsystem: Phosphatidylinositol signaling system